Respiration in Citrobacter sp.
Subsystem of Citrobacter sp. 30_2 (cgj-tang/MAMBO_MCMC_run), a genome-scale metabolic model of Citrobacter sp.. It holds 11 reactions and 37 genes.
The model file names no subsystems; reactions are grouped by the subsystem or pathway that their identifiers have in BiGG, VMH, KEGG or MetaCyc, so a group may be only a fragment of its pathway.

1. ATP synthase (four protons for one ATP) (ATPS4), EC 3.6.3.14
   ADP [cytosol] + 4 H+ [extracellular] + phosphate [cytosol] -> ATP [cytosol] + H2O [cytosol] + 3 H+ [cytosol]
   Genes: 0000000.0.peg.3861 [g238] and 0000000.0.peg.3951 [g239] and 0000000.0.peg.3952 [g240] and 0000000.0.peg.3953 [g241] and 0000000.0.peg.3954 [g242] and 0000000.0.peg.3955 [g243] and 0000000.0.peg.3956 [g244] and 0000000.0.peg.3957 [g245] and 0000000.0.peg.3958 [g246] and 0000000.0.peg.3959 [g247]

2. Cytochrome oxidase, proton pump (Menaquinol) (CYOmq), EC 1.10.3.12
   4 H+ [cytosol] + Menaquinol 8 [cytosol] + 0.5 O2 [cytosol] -> H2O [cytosol] + 4 H+ [extracellular] + Menaquinone 8 [cytosol]
   Genes: (CSAG_00220 [g319] and CSAG_00219 [g320] and CSAG_00218 [g321] and CSAG_00217 [g322]) or (CSAG_00741 [g323] and CSAG_00740 [g324] and CSAG_00739 [g325])

3. Dimethyl sulfoxide reductase (2-demethylmenaquinone) (DMSORdmq)
   2-Demethylmenaquinol 8 [cytosol] + Dimethyl sulfoxide [extracellular] -> 2-Demethylmenaquinone 8 [cytosol] + Dimethyl sulfide [extracellular] + H2O [extracellular]
   Genes: (CSAG_00670 [g413] and CSAG_00671 [g414] and CSAG_00672 [g415]) or (CSAG_01270 [g416] and CSAG_01269 [g417] and CSAG_01268 [g418] and CSAG_01267 [g419])

4. Dimethyl sulfoxide reductase (Menaquinol) (DMSORmq)
   Dimethyl sulfoxide [extracellular] + Menaquinol 8 [cytosol] -> Dimethyl sulfide [extracellular] + H2O [extracellular] + Menaquinone 8 [cytosol]
   Genes: (CSAG_00670 [g413] and CSAG_00671 [g414] and CSAG_00672 [g415]) or (CSAG_01270 [g416] and CSAG_01269 [g417] and CSAG_01268 [g418] and CSAG_01267 [g419])

5. ferredoxin oxidoreductase (FRDOr), EC 1.18.1.2
   Reduced ferredoxin + NADP+ <-> Oxidized ferredoxin + H+ + NADPH  (cytosol)
   Genes: 0000000.0.peg.4557 [g519]

6. Respiratory nitrate reductase, periplasmic (Menaquinol) (NO3rPmq), EC 1.9.6.1
   Menaquinol 8 [cytosol] + Nitrate [extracellular] -> H2O [extracellular] + Menaquinone 8 [cytosol] + Nitrite [extracellular]
   Genes: CSAG_02066 [g887] and CSAG_02065 [g888] and CSAG_02064 [g889] and CSAG_02063 [g890] and CSAG_02062 [g891]

7. Ammonia-forming cytochrome c nitrite reductase, periplasmic (Menaquinol) (NO2rPmq), EC 1.7.2.2
   2 H+ [extracellular] + 3 Menaquinol 8 [cytosol] + Nitrite [extracellular] -> 2 H2O [extracellular] + 3 Menaquinone 8 [cytosol] + Ammonium [extracellular]
   Genes: CSAG_04437 [g862] and CSAG_04438 [g863] and CSAG_04439 [g864] and CSAG_04440 [g865]

8. Ammonia-forming cytochrome c nitrite reductase, periplasmic (Ubiquinol) (NO2rPuq), EC 1.7.2.2
   2 H+ [extracellular] + Nitrite [extracellular] + 3 Ubiquinol-8 [cytosol] -> 2 H2O [extracellular] + Ammonium [extracellular] + 3 Ubiquinone-8 [cytosol]
   Genes: CSAG_04437 [g862] and CSAG_04438 [g863] and CSAG_04439 [g864] and CSAG_04440 [g865]

9. Respiratory nitrate reductase, periplasmic (Ubiquinol) (NO3rPuq), EC 1.9.6.1
   Nitrate [extracellular] + Ubiquinol-8 [cytosol] -> H2O [extracellular] + Nitrite [extracellular] + Ubiquinone-8 [cytosol]
   Genes: CSAG_02066 [g887] and CSAG_02065 [g888] and CSAG_02064 [g889] and CSAG_02063 [g890] and CSAG_02062 [g891]

10. Tetrathionate reductase (2-demethylmenaquinone) (TTHrdmq), EC 1.7.2.3
   2-Demethylmenaquinol 8 [cytosol] + Tetrathionate [extracellular] -> 2-Demethylmenaquinone 8 [cytosol] + 2 H+ [cytosol] + 2 thiosulfate(2-) [extracellular]
   Genes: CSAG_01135 [g1194] and CSAG_01134 [g1195] and CSAG_01133 [g1196]

11. Tetrathionate reductase (Menaquinol) (TTHrmq)
   Menaquinol 8 [cytosol] + Tetrathionate [extracellular] -> 2 H+ [cytosol] + Menaquinone 8 [cytosol] + 2 thiosulfate(2-) [extracellular]
   Genes: CSAG_01135 [g1194] and CSAG_01134 [g1195] and CSAG_01133 [g1196]